Cardiolipin Biosynthesis CL(10:0/i-14:0/i-17:0/18:2(9Z,11Z)) (PW183002)

Organism: Homo sapiens
Category: Metabolic

Summary
Cardiolipin (CL) is an important component of the inner mitochondrial membrane where it constitutes about 20% of the total lipid composition. It is essential for the optimal function of numerous enzymes that are involved in mitochondrial energy metabolism (Wikipedia). Cardiolipin biosynthesis occurs mainly in the mitochondria, but there also exists an alternative synthesis route for CDP-diacylglycerol that takes place in the endoplasmic reticulum. This second route may supplement this pathway. All membrane-localized enzymes are coloured dark green in the image. First, dihydroxyacetone phosphate (or glycerone phosphate) from glycolysis is used by the cytosolic enzyme glycerol-3-phosphate dehydrogenase [NAD(+)] to synthesize sn-glycerol 3-phosphate. Second, the mitochondrial outer membrane enzyme glycerol-3-phosphate acyltransferase esterifies an acyl-group to the sn-1 position of sn-glycerol 3-phosphate to form 1-acyl-sn-glycerol 3-phosphate (lysophosphatidic acid or LPA). Third, the enzyme 1-acyl-sn-glycerol-3-phosphate acyltransferase converts LPA into phosphatidic acid (PA or 1,2-diacyl-sn-glycerol 3-phosphate) by esterifying an acyl-group to the sn-2 position of the glycerol backbone. PA is then transferred to the inner mitochondrial membrane to continue cardiolipin synthesis. Fourth, magnesium-dependent phosphatidate cytidylyltransferase catalyzes the conversion of PA into CDP-diacylglycerol. Fifth, CDP-diacylglycerol--glycerol-3-phosphate 3-phosphatidyltransferase synthesizes phosphatidylglycerophosphate (PGP). Sixth, phosphatidylglycerophosphatase and protein-tyrosine phosphatase dephosphorylates PGP to form phosphatidylglycerol (PG). Last, cardiolipin synthase catalyzes the synthesis of cardiolipin by transferring a phosphatidyl group from a second CDP-diacylglycerol to PG. It requires a divalent metal cation cofactor.

Proteins
Glycerol-3-phosphate dehydrogenase [NAD(+)], cytoplasmic (GPD1, P21695); 1-Acyl-sn-glycerol-3-phosphate acyltransferase epsilon (AGPAT5, Q9NUQ2); Phosphatidate cytidylyltransferase 2 (CDS2, O95674); CDP-diacylglycerol--glycerol-3-phosphate 3-phosphatidyltransferase, mitochondrial (PGS1, Q32NB8); Phosphatidylglycerophosphatase and protein-tyrosine phosphatase 1 (PTPMT1, Q8WUK0); Cardiolipin synthase (CRLS1, Q9UJA2); Glycerol-3-phosphate acyltransferase

Genes in the diagram
GPAM

Metabolites
CDP-DG(i-17:0/18:2(9Z,11Z)); Coenzyme A; Cytidine monophosphate; Cytidine triphosphate; Decanoyl-CoA; Dihydroxyacetone phosphate; Glycerol 3-phosphate; Hydrogen Ion; Isotetradecanoyl-CoA; LysoPA(10:0/0:0); NAD; NADH; PA(10:0/i-14:0); PG(16:0/16:0); Phosphate; Pyrophosphate; Water

Reactions among these elements
1. Dihydroxyacetone phosphate + NADH => Glycerol 3-phosphate + NAD; catalysed by Glycerol-3-phosphate dehydrogenase [NAD(+)], cytoplasmic (GPD1)
2. Decanoyl-CoA + Glycerol 3-phosphate => Coenzyme A + LysoPA(10:0/0:0); catalysed by Glycerol-3-phosphate acyltransferase (GPAM), glycerol-3-phosphate acyltransferase
3. LysoPA(10:0/0:0) + Isotetradecanoyl-CoA => Coenzyme A + PA(10:0/i-14:0); catalysed by 1-Acyl-sn-glycerol-3-phosphate acyltransferase epsilon

References
PMID 16678169, PMID 21173190, PMID 22409430, PMID 16460752